LUCA (jnsturgis/LUCA_model): Pyrimidine metabolism
Organism: an organism or community that the file does not name
16 reactions.
The model file names no subsystems; reactions are grouped by the subsystem or pathway that their identifiers have in BiGG, VMH, KEGG or MetaCyc, so a group may be only a fragment of its pathway.

1. KEGG R02325 (R02325)
   dCTP + H2O -> dUTP + Ammonia  (compartment i)

2. KEGG R02100 (R02100)
   dUTP + H2O -> dUMP + Diphosphate  (compartment i)

3. KEGG R02101 (R02101)
   dUMP + 5,10-Methylenetetrahydrofolate -> Dihydrofolate + dTMP  (compartment i)

4. KEGG R02094 (R02094)
   ATP + dTMP -> ADP + dTDP  (compartment i)

5. KEGG R02093 (R02093)
   ATP + dTDP -> ADP + dTTP  (compartment i)

6. KEGG R00575 (R00575)
   2 ATP + L-Glutamine + HCO3- + H2O + H+ -> 2 ADP + Orthophosphate + L-Glutamate + Carbamoyl phosphate  (compartment i)

7. KEGG R01397 (R01397)
   Carbamoyl phosphate + L-Aspartate -> Orthophosphate + N-Carbamoyl-L-aspartate  (compartment i)

8. KEGG R01993 (R01993)
   N-Carbamoyl-L-aspartate -> (S)-Dihydroorotate + H2O  (compartment i)

9. KEGG R01867 (R01867)
   (S)-Dihydroorotate + Fumarate -> Orotate + Succinate  (compartment i)

10. KEGG R01870 (R01870)
   Orotate + 5-Phospho-alpha-D-ribose 1-diphosphate -> Orotidine 5'-phosphate + Diphosphate  (compartment i)

11. KEGG R00965 (R00965)
   Orotidine 5'-phosphate -> UMP + CO2  (compartment i)

12. KEGG R00158 (R00158)
   ATP + UMP -> ADP + UDP  (compartment i)

13. KEGG R01869 (R01869)
   (S)-Dihydroorotate + NAD+ -> Orotate + H+ + NADH  (compartment i)

14. KEGG R00156 (R00156)
   ATP + UDP -> ADP + UTP  (compartment i)

15. KEGG R00573 (R00573)
   ATP + UTP + L-Glutamine + H2O -> ADP + Orthophosphate + CTP + L-Glutamate  (compartment i)

16. KEGG R00571 (R00571)
   ATP + UTP + Ammonia -> ADP + Orthophosphate + CTP  (compartment i)